Cardiolipin Biosynthesis CL(10:0/18:0/18:1(11Z)/22:1(9Z)) (SMP0004839, PW005637)

Organism: Saccharomyces cerevisiae
Category: Metabolite Pathway / Metabolic

Summary:
The biosynthesis of cardiolipin (CL) begins in the endoplasmic reticulum. Glycerone phosphate interacts with an NADPH resulting in the release of NADP and glycerol 3-phosphate. Glycerol 3-phosphate reacts with glycerol-3-phosphate O-acyltransferase resulting in the release of 1-acyl-sn-glycerol 3-phosphate (lysophosphatidic acid or LysoPA). The resulting compound reacts with an acyl-CoA via lysophosphatidate acyltransferase, resulting in the release of a phosphatidic acid (PA or 1,2-diacyl-sn-glycerol 3-phosphate). Phosphatidic acid is transported to the mitochondrial outer membrane. Once in, it gets transported into the mitochondrial inner membrane. The phosphatidic acid reacts with cytidine triphosphate through a phosphatidate cytidyltransferase resulting in the release of a CDP-diacylglycerol (CDP-DG). The resulting compound reacts with a glycerol 3-phosphate through a CDP-diacylglycerol-glycerol-3-phosphate 3-phosphatidyltransferase resulting in the release of cytidine monophosphate and phosphatidylglycerophosphate (PGP). PGP reacts with phosphatidylglycerophosphatase GEP4 resulting in the release of phosphatidylglycerol (PG). PG reacts with a CDP-DG through a cardiolipin synthase resulting in the release of CL and cytidine monophosphate. Cardiolipin remodelling begins with the removal of an acyl chain to form 1-monolysocardiolipin (1-MLCL) via the lipase Cld1p. This is followed by the enzyme Taz1p transferring an acyl chain from a phospholipid (e.g. phosphatidylcholine) to reform cardiolipin.

Proteins:
Glycerol-3-phosphate O-acyltransferase 2 (GPT2, P36148); Glycerol-3-phosphate O-acyltransferase 1 (SCT1, P32784); acyl-CoA:lyso-phospholipid acyltransferase (ALE1, Q08548); Probable 1-acyl-sn-glycerol-3-phosphate acyltransferase (SLC1, P33333); Lipase 4 (TGL4, P36165); Lysophosphatidic acid:oleoyl-CoA acyltransferase 1 (LOA1, Q06508); Lipase 5 (TGL5, Q12043); CDP-diacylglycerol--glycerol-3-phosphate 3-phosphatidyltransferase (PGS1, P25578); Phosphatidate cytidylyltransferase, mitochondrial (TAM41, P53230); Phosphatidylglycerophosphatase GEP4, mitochondrial (GEP4, P38812); Protein UPS1, mitochondrial (UPS1, Q05776); Mitochondrial distribution and morphology protein 34 (MDM34, P53083); Phosphatidate cytidylyltransferase (CDS1, P38221); Mitochondrial distribution and morphology protein 35 (MDM35, O60200); Maintenance of mitochondrial morphology protein 1 (MMM1, P41800); Mitochondrial distribution and morphology protein 10 (MDM10, P18409); Mitochondrial distribution and morphology protein 12 (MDM12, Q92328); Cardiolipin synthase (CMP-forming) (CRD1, Q07560); lipase Cldp1 (CENPK1137D_3078, N1P9W4); transacylase Taz1p (CENPK1137D_1833, N1NWI7)

Metabolites:
(2E)-Hexadecenoyl-CoA; 1-MLCL(0:0/16:0/16:0/16:0); 1-palmitoylglycerol 3-phosphate; 2-MLCL(16:0/16:0/16:0/0:0); CDP-DG(10:0/18:0); CDP-DG(18:1(11Z)/22:1(9Z)); CL(10:0/18:0/18:1(11Z)/22:1(9Z)); Coenzyme A; Cytidine monophosphate; Cytidine triphosphate; Glycerol 3-phosphate; Glycerone phosphate; Hydrogen Ion; NADP; NADPH; PA(10:0/18:0); PG(16:0/16:0); PGP(16:0/16:0); Palmityl-CoA; Phosphate; Pyrophosphate; Water

Steps:
1. Hydrogen Ion + Glycerone phosphate + NADPH => NADP + Glycerol 3-phosphate
2. (2E)-Hexadecenoyl-CoA + Glycerol 3-phosphate => Coenzyme A + 1-palmitoylglycerol 3-phosphate; catalysed by Glycerol-3-phosphate O-acyltransferase (GPT2, SCT1)
3. Palmityl-CoA + 1-palmitoylglycerol 3-phosphate => Coenzyme A + PA(10:0/18:0); catalysed by oleoyl-CoA: lysophosphatidate acyltransferase (LOA1, ALE1, TGL4, SLC1, TGL5)
4. Transport: PA(10:0/18:0) [Mitochondrial Outer Membrane] => PA(10:0/18:0) [Inner Membrane]; transporter: Ups1/Mdm35p heterodimer (UPS1, MDM35)
5. Transport: PA(10:0/18:0) [Endoplasmic Reticulum] => PA(10:0/18:0) [Mitochondrial Outer Membrane]; transporter: ERMES COMPLEX (MMM1, MDM12, MDM10, MDM34)
6. Cytidine triphosphate + Hydrogen Ion + PA(10:0/18:0) => CDP-DG(10:0/18:0) + Pyrophosphate; catalysed by Phosphatidate cytidylyltransferase (CDS1, TAM41); EC 2.7.7.41
7. CDP-DG(10:0/18:0) + Glycerol 3-phosphate => Cytidine monophosphate + PGP(16:0/16:0) + Hydrogen Ion; catalysed by CDP-diacylglycerol--glycerol-3-phosphate 3-phosphatidyltransferase (PGS1); EC 2.7.8.5
8. Water + PGP(16:0/16:0) => PG(16:0/16:0) + Phosphate; catalysed by Phosphatidylglycerophosphatase GEP4, mitochondrial (GEP4); EC 3.1.3.27
9. CDP-DG(18:1(11Z)/22:1(9Z)) + PG(16:0/16:0) => Cytidine monophosphate + Hydrogen Ion + CL(10:0/18:0/18:1(11Z)/22:1(9Z)); catalysed by Cardiolipin synthase (CMP-forming) (CRD1); EC 2.7.8.41
10. CL(10:0/18:0/18:1(11Z)/22:1(9Z)) => CL(10:0/18:0/18:1(11Z)/22:1(9Z)) (the change is not specified)
11. CL(10:0/18:0/18:1(11Z)/22:1(9Z)) => 1-MLCL(0:0/16:0/16:0/16:0); catalysed by lipase Cldp1 (CENPK1137D_3078)
12. 1-MLCL(0:0/16:0/16:0/16:0) => 2-MLCL(16:0/16:0/16:0/0:0)
13. 2-MLCL(16:0/16:0/16:0/0:0) => 2-MLCL(16:0/16:0/16:0/0:0) (the change is not specified)
14. 2-MLCL(16:0/16:0/16:0/0:0) => CL(10:0/18:0/18:1(11Z)/22:1(9Z)); catalysed by transacylase Taz1p (CENPK1137D_1833)

References:
PMID 8196651, PMID 7961476, PMID 15210723, PMID 7476212, PMID 8789261, PMID 9169874, PMID 11544256, PMID 8196765, PMID 24374639, PMID 7608137, PMID 1332308, PMID 8972579, PMID 8203164